Glycolysis / Gluconeogenesis in Cupriavidus basilensis
Subsystem of KBase model GCF_000832305.1, a genome-scale metabolic model of Cupriavidus basilensis. It holds 18 reactions and 55 genes.
The model file names no subsystems; reactions are grouped by the subsystem or pathway that their identifiers have in BiGG, VMH, KEGG or MetaCyc, so a group may be only a fragment of its pathway.

1. ATP:pyruvate 2-O-phosphotransferase (rxn00148_c0), EC 2.7.1.40
   ATP + Pyruvate ⇌ ADP + Phosphoenolpyruvate + H+  (cytosol)
   Genes: RR42_RS03210 and RR42_RS19870 and RR42_RS33735

2. 2-phospho-D-glycerate hydro-lyase (phosphoenolpyruvate-forming) (rxn00459_c0), EC 4.2.1.11
   2-Phospho-D-glycerate ⇌ H2O + Phosphoenolpyruvate  (cytosol)
   Genes: RR42_RS33730 and RR42_RS06175

3. D-Glyceraldehyde-3-phosphate:NAD+ oxidoreductase(phosphorylating) (rxn00781_c0), EC 1.2.1.12, 1.2.1.59
   NAD + Phosphate + Glyceraldehyde3-phosphate ⇌ NADH + H+ + 1,3-Bisphospho-D-glycerate  (cytosol)
   Genes: RR42_RS17570

4. ATP:3-phospho-D-glycerate 1-phosphotransferase (rxn01100_c0), EC 2.7.2.3
   ATP + 3-Phosphoglycerate ⇌ ADP + 1,3-Bisphospho-D-glycerate  (cytosol)
   Genes: RR42_RS03200

5. 3-Phospho-D-glyceroyl phosphate phosphohydrolase (rxn01103_c0), EC 3.6.1.7
   H2O + 1,3-Bisphospho-D-glycerate → Phosphate + H+ + 3-Phosphoglycerate  (cytosol)
   Genes: RR42_RS18325

6. 2-Phospho-D-glycerate 2,3-phosphomutase (rxn01106_c0), EC 5.4.2.1, 5.4.2.11, 5.4.2.12
   2-Phospho-D-glycerate ⇌ 3-Phosphoglycerate  (cytosol)
   Genes: RR42_RS01825

7. GTP:oxaloacetate carboxy-lyase (adding GTP;phosphoenolpyruvate-forming) (rxn00305_c0), EC 4.1.1.32
   Oxaloacetate + GTP → CO2 + GDP + Phosphoenolpyruvate  (cytosol)
   Genes: RR42_RS20530

8. D-glyceraldehyde-3-phosphate aldose-ketose-isomerase (rxn00747_c0), EC 5.3.1.1
   Glyceraldehyde3-phosphate ⇌ Glycerone-phosphate  (cytosol)
   Genes: RR42_RS05495

9. ATP:beta-D-glucose 6-phosphotransferase (rxn01169_c0), EC 2.7.1.1, 2.7.1.2
   ATP + beta-D-Glucose ⇌ ADP + H+ + beta-D-Glucose 6-phosphate  (cytosol)
   Genes: RR42_RS37395

10. beta-D-Glucose 6-phosphate ketol-isomerase (rxn02380_c0), EC 5.3.1.9
   beta-D-Glucose 6-phosphate ⇌ D-fructose-6-phosphate  (cytosol)
   Genes: RR42_RS03380 and RR42_RS09060

11. alpha-D-Glucose 6-phosphate ketol-isomerase (rxn01977_c0), EC 5.1.3.15, 5.3.1.9
   D-glucose-6-phosphate ⇌ beta-D-Glucose 6-phosphate  (cytosol)
   Genes: RR42_RS03380 and RR42_RS09060

12. Ethanol:NAD+ oxidoreductase (rxn00543_c0), EC 1.1.1.1, 1.1.1.71
   NAD + Ethanol ⇌ NADH + H+ + Acetaldehyde  (cytosol)
   Genes: RR42_RS36940 and RR42_RS34260 and RR42_RS24560 and RR42_RS09745 and RR42_RS25355 and RR42_RS34620 and RR42_RS24070 and RR42_RS32920 and RR42_RS11005

13. Acetaldehyde:NAD+ oxidoreductase (rxn00506_c0), EC 1.2.1.3, 1.2.1.5
   H2O + NAD + Acetaldehyde → NADH + Acetate + 2 H+  (cytosol)
   Genes: RR42_RS04280 and RR42_RS24390 and RR42_RS25005 and RR42_RS32140 and RR42_RS01275 and RR42_RS24065 and RR42_RS27780 and RR42_RS25010 and RR42_RS29955 and RR42_RS34925 and RR42_RS34255 and RR42_RS11360 and RR42_RS13660 and RR42_RS26255

14. Acetate:CoA ligase (AMP-forming) (rxn00175_c0), EC 6.2.1.1
   ATP + CoA + Acetate ⇌ PPi + AMP + Acetyl-CoA + H+  (cytosol)
   Genes: RR42_RS24890 and RR42_RS13880 and RR42_RS06210 and RR42_RS10650

15. acetyl-CoA:enzyme N6-(dihydrolipoyl)lysine S-acetyltransferase (rxn01871_c0), EC 2.3.1.12
   Acetyl-CoA + Dihydrolipoamide ⇌ CoA + S-Acetyldihydrolipoamide  (cytosol)
   Genes: (RR42_RS21775 and RR42_RS26120 and RR42_RS07370) or (RR42_RS10665 and RR42_RS21735)

16. 2-(alpha-Hydroxyethyl)thiamine diphosphate:lipoamide (rxn02342_c0), EC 1.2.4.1
   Lipoamide + 2-Hydroxyethyl-ThPP ⇌ TPP + S-Acetyldihydrolipoamide  (cytosol)
   Genes: RR42_RS07365 and RR42_RS26125 and RR42_RS34220 and RR42_RS29920 and RR42_RS24415 and RR42_RS32980

17. pyruvate:thiamin diphosphate acetaldehydetransferase (decarboxylating) (rxn00011_c0), EC 1.2.4.1, 2.2.1.6, 4.1.1.1
   Pyruvate + TPP + H+ → CO2 + 2-Hydroxyethyl-ThPP  (cytosol)
   Genes: (RR42_RS05435 and RR42_RS05440) or (RR42_RS07365 and RR42_RS26125 and RR42_RS34220 and RR42_RS29920 and RR42_RS24415 and RR42_RS32980)

18. alpha-D-Glucose 1-phosphate 1,6-phosphomutase (rxn00704_c0), EC 5.4.2.2, 5.4.2.5
   Glucose-1-phosphate ⇌ D-glucose-6-phosphate  (cytosol)
   Genes: RR42_RS15690